Cardiolipin Biosynthesis CL(13:0/i-13:0/15:0/19:0) (SMP0197012)

Organism: Homo sapiens
Category: Metabolite Pathway / Metabolic

Description:
Cardiolipin (CL) is an important component of the inner mitochondrial membrane where it constitutes about 20% of the total lipid composition. It is essential for the optimal function of numerous enzymes that are involved in mitochondrial energy metabolism (Wikipedia). Cardiolipin biosynthesis occurs mainly in the mitochondria, but there also exists an alternative synthesis route for CDP-diacylglycerol that takes place in the endoplasmic reticulum. This second route may supplement this pathway. All membrane-localized enzymes are coloured dark green in the image. First, dihydroxyacetone phosphate (or glycerone phosphate) from glycolysis is used by the cytosolic enzyme glycerol-3-phosphate dehydrogenase [NAD(+)] to synthesize sn-glycerol 3-phosphate. Second, the mitochondrial outer membrane enzyme glycerol-3-phosphate acyltransferase esterifies an acyl-group to the sn-1 position of sn-glycerol 3-phosphate to form 1-acyl-sn-glycerol 3-phosphate (lysophosphatidic acid or LPA). Third, the enzyme 1-acyl-sn-glycerol-3-phosphate acyltransferase converts LPA into phosphatidic acid (PA or 1,2-diacyl-sn-glycerol 3-phosphate) by esterifying an acyl-group to the sn-2 position of the glycerol backbone. PA is then transferred to the inner mitochondrial membrane to continue cardiolipin synthesis. Fourth, magnesium-dependent phosphatidate cytidylyltransferase catalyzes the conversion of PA into CDP-diacylglycerol. Fifth, CDP-diacylglycerol--glycerol-3-phosphate 3-phosphatidyltransferase synthesizes phosphatidylglycerophosphate (PGP). Sixth, phosphatidylglycerophosphatase and protein-tyrosine phosphatase dephosphorylates PGP to form phosphatidylglycerol (PG). Last, cardiolipin synthase catalyzes the synthesis of cardiolipin by transferring a phosphatidyl group from a second CDP-diacylglycerol to PG. It requires a divalent metal cation cofactor.

Reactions among these elements:
1. Dihydroxyacetone phosphate + NADH => Glycerol 3-phosphate + NAD; catalyst: Glycerol-3-phosphate dehydrogenase [NAD(+)], cytoplasmic (GPD1)

Proteins:
Glycerol-3-phosphate dehydrogenase [NAD(+)], cytoplasmic (GPD1, P21695); 1-Acyl-sn-glycerol-3-phosphate acyltransferase epsilon (AGPAT5, Q9NUQ2); Phosphatidate cytidylyltransferase 2 (CDS2, O95674); CDP-diacylglycerol--glycerol-3-phosphate 3-phosphatidyltransferase, mitochondrial (PGS1, Q32NB8); Phosphatidylglycerophosphatase and protein-tyrosine phosphatase 1 (PTPMT1, Q8WUK0); Cardiolipin synthase (CRLS1, Q9UJA2); Glycerol-3-phosphate acyltransferase

Genes in the diagram:
GPAM

Metabolites:
Coenzyme A; Cytidine monophosphate; Cytidine triphosphate; Dihydroxyacetone phosphate; Glycerol 3-phosphate; Hydrogen Ion; Isotridecanoyl-CoA; NAD; NADH; PG(16:0/16:0); Phosphate; Pyrophosphate; Tridecanoyl-CoA; Water

References:
PMID 16678169, PMID 21173190, PMID 22409430, PMID 16460752, PMID 24549054, PMID 7772607, PMID 14702039, PMID 17974005